One subsystem of YL2 (AGStecher/OMM12-Resource), a genome-scale metabolic model of Bifidobacterium animalis: 43 reactions and 2 genes.

1. 2,5-dioxopentanoate:NADP+ 5-oxidoreductase, EC 1.2.1.3, 1.1.1.70
   H2O + NADP + 2,5-Dioxopentanoate <-> 2 H+ + 2-Oxoglutarate + NADPH  (cytosol)
   Genes: QQQ90558_1

2. Acetaldehyde:NAD+ oxidoreductase, EC 1.2.1.3, 1.1.1.70
   H2O + NAD + Acetaldehyde -> 2 H+ + NADH + Acetate  (cytosol)
   Genes: QQQ90558_1

3. 3-aminopropanal:NAD+ oxidoreductase, EC 1.2.1.3, 1.1.1.70
   2 H+ + NADH + beta-Alanine <-> H2O + NAD + 3-Aminopropanal  (cytosol)
   Genes: QQQ90558_1

4. D-Glyceraldehyde:NAD+ oxidoreductase, EC 1.2.1.3, 1.1.1.70
   H2O + NAD + D-Glyceraldehyde -> 2 H+ + NADH + Glycerate  (cytosol)
   Genes: QQQ90558_1

5. 4-Aminobutyraldehyde:NAD+ oxidoreductase, EC 1.2.1.3, 1.1.1.70
   H2O + NADP + 4-Aminobutanal -> 2 H+ + NADPH + GABA  (cytosol)
   Genes: QQQ90558_1

6. Tryptamine:oxygen oxidoreductase(deaminating)(flavin-containing), EC 1.4.3.4, 1.4.3.9
   H2O + O2 + Tryptamine -> NH3 + H2O2 + Indoleacetaldehyde  (cytosol)
   Genes: QQQ90885_1

7. Indole-3-acetaldehyde:NAD+ oxidoreductase, EC 1.2.1.3, 1.1.1.70
   H2O + NAD + Indoleacetaldehyde <-> 2 H+ + NADH + Indoleacetate  (cytosol)
   Genes: QQQ90558_1

8. indole-3-ethanol:NADP+ oxidoreductase, EC 1.1.1.2
   NADP + Tryptophol <-> H+ + NADPH + Indoleacetaldehyde  (cytosol)

9. Tyramine:oxygen oxidoreductase(deaminating)(flavin-containing), EC 1.4.3.4, 1.4.3.9
   H2O + O2 + Tyramine -> NH3 + H2O2 + 4-Hydroxyphenylacetaldehyde  (cytosol)
   Genes: QQQ90885_1

10. Aminoacetone:oxygen oxidoreductase(deaminating)(flavin-containing), EC 1.4.3.4, 1.4.3.9
   H2O + O2 + Aminoacetone -> NH3 + H2O2 + 2-Oxopropanal  (cytosol)
   Genes: QQQ90885_1

11. ALDEHYDE DEHYDROGENASE, EC 1.2.1.3, 1.1.1.70
   H2O + NAD + 2-Oxopropanal -> Pyruvate + 2 H+ + NADH  (cytosol)
   Genes: QQQ90558_1

12. 4-[(1R)-2-Amino-1-hydroxyethyl]-1,2-benzenediol:oxygen oxidoreductase(deaminating)(flavin-containing), EC 1.4.3.4, 1.4.3.9
   H2O + O2 + Arterenol -> NH3 + H2O2 + 3,4-Dihydroxymandelaldehyde  (cytosol)
   Genes: QQQ90885_1

13. 3,4-Dihydroxymandelaldehyde:NAD+ oxidoreductase, EC 1.2.1.3, 1.1.1.70
   H2O + NAD + 3,4-Dihydroxymandelaldehyde <-> 2 H+ + NADH + Dihydroxymandelic acid  (cytosol)
   Genes: QQQ90558_1

14. 4-aminobutanal:NAD+ 1-oxidoreductase, EC 1.2.1.3, 1.1.1.70
   H2O + NAD + 4-Aminobutanal -> 2 H+ + NADH + GABA  (cytosol)
   Genes: QQQ90558_1

15. Phenethylamine:oxygen oxidoreductase (deaminating), EC 1.4.3.4, 1.4.3.9
   H2O + O2 + Phenethylamine -> NH3 + H2O2 + alpha-Tolualdehyde  (cytosol)
   Genes: QQQ90885_1

16. 5-Hydroxytryptamine:oxygen oxidoreductase(deaminating)(flavin-containing), EC 1.4.3.4, 1.4.3.9
   H2O + O2 + Serotonin -> NH3 + H2O2 + 5-Hydroxyindoleacetaldehyde  (cytosol)
   Genes: QQQ90885_1

17. 5-Hydroxyindoleacetaldehyde:NAD+ oxidoreductase, EC 1.2.1.3, 1.1.1.70
   H2O + NAD + 5-Hydroxyindoleacetaldehyde <-> 2 H+ + NADH + 5-Hydroxyindoleacetate  (cytosol)
   Genes: QQQ90558_1

18. 4-[(1R)-1-Hydroxy-2-(methylamino)ethyl]-1,2-benzenediol:oxygen oxidoreductase(deaminating)(flavin-containing), EC 1.4.3.4, 1.4.3.9
   H2O + O2 + L-Adrenaline -> H2O2 + Methanamine + 3,4-Dihydroxymandelaldehyde  (cytosol)
   Genes: QQQ90885_1

19. 2-Propyn-1-al:NAD+ oxidoreductase, EC 1.2.1.3, 1.1.1.70
   H2O + NAD + 2-Propyn-1-al <-> 2 H+ + NADH + Propynoate  (cytosol)
   Genes: QQQ90558_1

20. D-Glucuronolactone:NAD+ oxidoreductase, EC 1.2.1.3, 1.1.1.70
   2 H2O + NAD + Glucurone -> 3 H+ + NADH + D-Glucarate  (cytosol)
   Genes: QQQ90558_1

21. 4-Trimethylammoniobutanal:NAD+ 1-oxidoreductase, EC 1.2.1.3, 1.1.1.70
   H2O + NAD + 4-Trimethylammoniobutanal <-> 2 H+ + NADH + gamma-butyrobetaine  (cytosol)
   Genes: QQQ90558_1

22. (S)-Methylmalonate semialdehyde:NAD+ oxidoreductase, EC 1.2.1.3, 1.1.1.70
   H2O + NAD + 3-Oxo-2-methylpropanoate <-> 2 H+ + NADH + Methylmalonate  (cytosol)
   Genes: QQQ90558_1

23. N-Acetylputrescine:oxygen oxidoreductase(deaminating)(flavin-containing), EC 1.4.3.4, 1.4.3.9
   H2O + O2 + N-Acetylputrescine -> NH3 + H2O2 + N4-Acetylaminobutanal  (cytosol)
   Genes: QQQ90885_1

24. N4-Acetylaminobutanal:NAD+ oxidoreductase, EC 1.2.1.3, 1.1.1.70
   H2O + NAD + N4-Acetylaminobutanal <-> 2 H+ + NADH + 4-Acetamidobutanoate  (cytosol)
   Genes: QQQ90558_1

25. Imidazole acetaldehyde:NAD+ oxidoreductase, EC 1.2.1.3, 1.1.1.70
   H2O + NAD + Imidazole acetaldehyde <-> 2 H+ + NADH + 4-Imidazoleacetate  (cytosol)
   Genes: QQQ90558_1

26. 4-(2-Aminoethyl)-1,2-benzenediol:oxygen oxidoreductase(deaminating)(flavin-containing), EC 1.4.3.4, 1.4.3.9
   H2O + O2 + Dopamine -> NH3 + H2O2 + Protocatechuatealdehyde  (cytosol)
   Genes: QQQ90885_1

27. 3,4-Dihydroxyphenylacetaldehyde:NAD+ oxidoreductase, EC 1.2.1.3, 1.1.1.70
   H2O + NAD + Protocatechuatealdehyde <-> 2 H+ + NADH + Homoprotocatechuate  (cytosol)
   Genes: QQQ90558_1

28. 3alpha,7alpha-Dihydroxy-5beta-cholestan-26-al:NAD+ oxidoreductase, EC 1.2.1.3, 1.1.1.70
   H2O + NAD + 3alpha,7alpha-Dihydroxy-5beta-cholestan-26-al <-> 2 H+ + NADH + 3alpha,7alpha-Dihydroxy-5beta-cholestanate  (cytosol)
   Genes: QQQ90558_1

29. N-Methylhistamine:oxygen oxidoreductase (deaminating) (copper-containing), EC 1.4.3.4, 1.4.3.9
   H2O + O2 + 3-Methylhistamine -> NH3 + H2O2 + Methylimidazoleacetaldehyde  (cytosol)
   Genes: QQQ90885_1

30. 3-Methoxytyramine:oxygen oxidoreductase (deaminating) (copper-containing), EC 1.4.3.4, 1.4.3.9
   H2O + O2 + 3-Methoxytyramine -> NH3 + H2O2 + 3-Methoxy-4-hydroxyphenylacetaldehyde  (cytosol)
   Genes: QQQ90885_1

31. L-Normetanephrine:oxygen oxidoreductase (deaminating) (copper-containing), EC 1.4.3.4, 1.4.3.9
   H2O + O2 + L-Normetanephrine -> NH3 + H2O2 + 3-Methoxy-4-hydroxyphenylglycolaldehyde  (cytosol)
   Genes: QQQ90885_1

32. 3-Methoxy-4-hydroxyphenylglycolaldehyde:NAD+ oxidoreductase, EC 1.2.1.3, 1.1.1.70
   H2O + NAD + 3-Methoxy-4-hydroxyphenylglycolaldehyde <-> 2 H+ + NADH + Vanillylmandelic acid  (cytosol)
   Genes: QQQ90558_1

33. L-Metanephrine:oxygen oxidoreductase (deaminating) (flavin-containing), EC 1.4.3.4, 1.4.3.9
   H2O + O2 + L-Metanephrine -> H2O2 + Methanamine + 3-Methoxy-4-hydroxyphenylglycolaldehyde  (cytosol)
   Genes: QQQ90885_1

34. 3-Hydroxykynurenamine:oxygen oxidoreductase(deaminating)(flavin-containing), EC 1.4.3.4, 1.4.3.9
   O2 + 3-Hydroxykynurenamine -> NH3 + H2O2 + Quinoline-4,8-diol  (cytosol)
   Genes: QQQ90885_1

35. 5-Hydroxykynurenamine:oxygen oxidoreductase(deaminating)(flavin-containing), EC 1.4.3.4, 1.4.3.9
   O2 + 5-Hydroxykynurenamine -> NH3 + H2O2 + Quinoline-4,6-diol  (cytosol)
   Genes: QQQ90885_1

36. Chloroacetaldehyde:NAD+ oxidoreductase, EC 1.2.1.3, 1.1.1.70
   H2O + NAD + 2-Chloroethanal <-> 2 H+ + NADH + Chloroacetic acid  (cytosol)
   Genes: QQQ90558_1

37. Aldehyde:NAD+ oxidoreductase, EC 1.2.1.3, 1.1.1.70
   H2O + NAD + Perillaldehyde <-> 2 H+ + NADH + Perillic acid  (cytosol)
   Genes: QQQ90558_1

38. 1-octanal dehydrogenase (NAD+), EC 1.2.1.3, 1.1.1.70
   H2O + NAD + octanal <-> 2 H+ + NADH + octanoate  (cytosol)
   Genes: QQQ90558_1

39. fatty aldehyde dehydrogenase, EC 1.2.1.3, 1.1.1.70
   H2O + NAD + 1-Octanal <-> 2 H+ + NADH + octanoate  (cytosol)
   Genes: QQQ90558_1

40. didemethylcitalopram:oxygen oxidoreductase(deaminating)(flavin-containing), EC 1.4.3.4, 1.4.3.9
   H2O + O2 + Didemethylcitalopram -> NH3 + H2O2 + Citalopram aldehyde  (cytosol)
   Genes: QQQ90885_1

41. Citalopram:oxygen oxidoreductase(deaminating)(flavin-containing), EC 1.4.3.4, 1.4.3.9
   H2O + O2 + Citalopram -> H2O2 + Citalopram aldehyde + (CH3)2NH  (cytosol)
   Genes: QQQ90885_1

42. Demethylcitalopram:oxygen oxidoreductase(deaminating)(flavin-containing), EC 1.4.3.4, 1.4.3.9
   H2O + O2 + Demethylcitalopram -> H2O2 + Methanamine + Citalopram aldehyde  (cytosol)
   Genes: QQQ90885_1

43. 3-Butyn-1-al:NAD+ oxidoreductase, EC 1.2.1.3, 1.1.1.70
   H2O + NAD + 3-Butyn-1-al <-> 2 H+ + NADH + 3-Butynoate  (cytosol)
   Genes: QQQ90558_1

Subsystem: L-tryptophan degradation X (mammalian, via tryptamine)